SRR9205533.asm1 (Gibbons-Lab/2021_microbiome_course_data): Starch and sucrose metabolism
Organism: an organism or community that the file does not name
10 reactions and 11 genes.
The model file names no subsystems; reactions are grouped by the subsystem or pathway that their identifiers have in BiGG, VMH, KEGG or MetaCyc, so a group may be only a fragment of its pathway.

reaction | equation | compartment | EC | gene rule | PMID
BGLA: Beta-glucosidase | Cellobiose + H2O <-> 2 D-Glucose | cytosol | 3.2.1.21, 3.2.1.74 | k141_55_175 or k141_66_68 | -
MAL6PG: Maltose 6  phosphate glucosidase | H2O + Maltose 6'-phosphate <-> D-Glucose 6-phosphate + D-Glucose | cytosol | 3.2.1.122 | - | -
BGLK: Beta-glucoside kinase | ATP + Cellobiose + H2O -> ADP + D-Glucose 6-phosphate + D-Glucose + H+ | cytosol | - | k141_55_38 | -
MAK: RXN-12960 | ATP + Maltose <-> ADP + H+ + Alpha-maltose 1-phosphate | cytosol | - | k141_26_12 | -
MALTT: Maltosyltransferase  4 units specific | 2 Alpha-maltose 1-phosphate -> Glycogen 4 units linear glucan + 2 Phosphate | cytosol | - | - | -
GLBRAN3: 1 4 alpha glucan branching enzyme  glyg4n   bglyg4n | Glycogen 4 units linear glucan -> Branching glycogen 4 units | cytosol | - | - | -
GLDBRAN3: Glycogen debranching enzyme  bglyg4n   glyg4n | Branching glycogen 4 units -> Glycogen 4 units linear glucan | cytosol | - | k141_54_44 | -
ISOAML: Isoamylase | Branching glycogen 4 units + H2O -> Maltotetraose | cytosol | - | k141_54_44 | -
MALT: Alpha glucosidase | H2O + Maltose -> 2 D-Glucose | cytosol | 3.2.1.20 | k141_26_10 or k141_26_11 or k141_26_12 or k141_26_20 or k141_40_184 or k141_54_330 | -
PEPA: MNXR86162 | Maltose + Phosphate -> H2O + Maltose 6'-phosphate | cytosol | - | k141_51_12 | -